One subsystem of 1496.5991.PATRIC.KEGGprot.bhi (csbl/cdifficile_diet_interactions), a genome-scale metabolic model of an organism or community that the file does not name: 11 reactions and 5 genes.
The model file names no subsystems; reactions are grouped by the subsystem or pathway that their identifiers have in BiGG, VMH, KEGG or MetaCyc, so a group may be only a fragment of its pathway.
The model names genes by KEGG entries, such as rst:ATY39_10555. These are probably homologs, not this organism's own genes.

- (5Z,8Z,11Z,14Z,17Z)-Icosapentaenoyl-CoA + H2O -> Eicosapentaenoic acid + CoA + H+ in the cytosol. rxn11714 (EC 3.1.2.2), encoded by rst:ATY39_10555.
- 8,11,14-Icosatrienoyl-CoA + H2O -> 8,11,14-Icosatrienoate + CoA + H+ in the cytosol. rxn11717 (EC 3.1.2.2), encoded by rst:ATY39_10555.
- Icosanoyl-CoA + H2O -> Arachidic acid + CoA + H+ in the cytosol. Arachidoyl-Coa Hydrolase (EC 3.1.2.2), encoded by rst:ATY39_10555.
- Oleoyl-CoA + H2O -> Oleate + CoA + H+ in the cytosol. Oleoyl-CoA hydrolase (EC 3.1.2.-, 3.1.2.2), encoded by rst:ATY39_10555.
- alpha-Linolenoyl-CoA + H2O -> Linolenate + CoA + H+ in the cytosol. rxn11713 (EC 3.1.2.2), encoded by rst:ATY39_10555.
- strcoa + H2O -> ocdca + CoA + H+ in the cytosol. Stearoyl-CoA hydrolase (EC 3.1.2.2), encoded by rst:ATY39_10555.
- (4Z,7Z,10Z,13Z,16Z,19Z)-Docosahexaenoyl-CoA + H2O -> Docosahexaenoic acid + CoA + H+ in the cytosol. rxn11715 (EC 3.1.2.2), encoded by rst:ATY39_10555.
- Linoleoyl-CoA + H2O -> Linoleate + CoA + H+ in the cytosol. LINOLEOYL-RXN (EC 3.1.2.-, 3.1.2.2), encoded by rst:ATY39_10555.
- gamma-Linolenoyl-CoA + H2O -> Gamolenic acid + CoA + H+ in the cytosol. rxn11716 (EC 3.1.2.2), encoded by rst:ATY39_10555.
- Arachidonyl-CoA + H2O -> Arachidonate + CoA + H+ in the cytosol. R08183 (EC 3.1.2.2), encoded by rst:ATY39_10555.
- 3-Oxostearoyl-CoA + NADPH + H+ <-> 3-Hydroxystearoyl-CoA + NADP in the cytosol. rxn07573 (EC 1.1.1.-), encoded by dwd:DSCW_59070 or cdf:CD630_11820 or cdf:CD630_25770 or bhy:BHWA1_00910.

Subsystem: Biosynthesis of unsaturated fatty acids